MD3 (SystemsBioinformatics/pub-data): Nucleotide Metabolism
Organism: Pseudomonas putida KT2440
3 reactions and 2 genes.

reaction | equation | compartment | EC | gene rule | PMID
Cytosine deaminase | Cytosine + H2O + H+ -> Ammonium + Uracil | cytosol | 3.5.4.1 | PP_1035 | -
5-Methylcytosine aminohydrolase | 5-Methylcytosine + H2O + H+ -> Ammonium + Thymine | cytosol | 3.5.4.1 | PP_1035 | -
Nicotinamide adenine dinucleotide phosphate cyclase | NADP+ -> 3',5'-cyclic adenosine monophosphate-2'-phosphate + NMN | cytosol | - | PP_0563 | -

Genes: PP_1035, PP_0563